Carbapenem biosynthesis - Brucella abortus A13334
KEGG pathway baa00332
Organism: Brucella abortus A13334 (Prokaryotes > Bacteria > Alphaproteobacteria > Brucella)
Projected from a reference pathway through KEGG orthologs, so not all of it need apply to this organism.
Class: Metabolism > Biosynthesis of other secondary metabolites

Carbapenems are broad-spectrum beta-lactam antibiotics, which are often considered as the antibiotics of last resort. A naturally occurring carbapenem, thienamycin, was first discovered in Streptomyces cattleya. This diagram shows how a simple carbapenem, carbapenem-3-carboxylate, is synthesized from malonyl-CoA and pyrroline-5-carboxylate. For structurally complex carbapenems, such as thienamycin, olivanic acid, epi-thienamycin and carbapenems of the OA-6129 group, uncertainty remains about the mechanism and timing for the inversion of the C-5 carbapenam bridgehead, the desaturation of the C-2/C-3 bond and the attachment of the C-2 and C-6 side chains.

## Reactions
- L-Glutamate => L-Glutamyl 5-phosphate. ATP + L-Glutamate <=> ADP + L-Glutamyl 5-phosphate (R00239, EC 2.7.2.11). Catalysed by glutamate 5-kinase: BAA13334_I01033.
- L-Glutamyl 5-phosphate => L-Glutamate 5-semialdehyde. L-Glutamate 5-semialdehyde + Orthophosphate + NADP+ <=> L-Glutamyl 5-phosphate + NADPH + H+ (R03313, EC 1.2.1.41). Catalysed by glutamate-5-semialdehyde dehydrogenase: BAA13334_I01035.
